One subsystem of AGORA2 Escherichia coli BL21DE3, a genome-scale metabolic model of Escherichia coli BL21DE3, version 2.01: 18 reactions and 27 genes.

1. 5-Hydroxy-L-Tryptophan Decarboxy-Lyase, EC 4.1.1.28
   5-hydroxy-L-tryptophan + H+ -> CO2 + Serotonin  (cytosol)
   Genes: B21_RS20140 or WP_001005579.1

2. 5-Hydroxykynurenamine Decarboxy-Lyase, EC 4.1.1.28
   5-hydroxykynurenine + H+ -> 5-Hydroxykynurenamine + CO2  (cytosol)
   Genes: WP_001005579.1 or B21_RS20140

3. Acetyl Coenzyme A C-Acetyltransferase, EC 2.3.1.9
   2 Acetyl-CoA <-> Acetoacetyl-CoA + CoA  (cytosol)
   Genes: (B21_RS11745 or WP_000531952.1 or B21_RS19540 or WP_000438708.1 or B21_RS11160) or (WP_000786547.1 or B21_RS19540 or B21_RS11160 or B21_RS11745 or B21_RS14070 or WP_000656029.1)

4. anthranilate synthase, EC 4.1.3.27
   chorismate + L-glutamine -> anthranilate + L-glutamate + H+ + Pyruvate  (cytosol)
   Genes: 469008.4.2431_1.peg or 469008.4.2432_2_5.peg

5. anthranilate phosphoribosyltransferase, EC 2.4.2.18
   anthranilate + 5-Phospho-alpha-D-ribose 1-diphosphate -> Diphosphate + N-(5-Phospho-D-ribosyl)anthranilate  (cytosol)
   Genes: 469008.4.2432_2_5.peg

6. phosphoribosylanthranilate isomerase, EC 5.3.1.24
   N-(5-Phospho-D-ribosyl)anthranilate <-> 1-(2-Carboxyphenylamino)-1-deoxy-D-ribulose 5-phosphate  (cytosol)
   Genes: 469008.4.2433_9_6.peg

7. indole-3-glycerol-phosphate synthase, EC 4.1.1.48
   1-(2-Carboxyphenylamino)-1-deoxy-D-ribulose 5-phosphate + H+ -> C-(3-Indolyl)-glycerol 3-phosphate + CO2 + H2O  (cytosol)
   Genes: 469008.4.2433_9_6.peg

8. tryptophan synthase (indoleglycerol phosphate), EC 4.2.1.20
   C-(3-Indolyl)-glycerol 3-phosphate + L-serine -> Glyceraldehyde 3-phosphate + H2O + L-tryptophan  (cytosol)
   Genes: 469008.4.2434_11.peg or 469008.4.2435_10.peg

9. (1S,2R)-1-C-(indol-3-yl)glycerol 3-phosphate, EC 4.2.1.20
   C-(3-Indolyl)-glycerol 3-phosphate <-> Glyceraldehyde 3-phosphate + Indole  (cytosol)
   Genes: (B21_RS06580 and B21_RS06585) or B21_RS01675

10. tryptophan synthase (indole), EC 4.2.1.122, 4.2.1.20
   Indole + L-serine -> H2O + L-tryptophan  (cytosol)
   Genes: (B21_RS06585 and B21_RS06580) or B21_RS01675

11. L-Tryptophan Decarboxy-Lyase, EC 4.1.1.28
   H+ + L-tryptophan -> CO2 + Tryptamine  (cytosol)
   Genes: WP_001005579.1 or B21_RS20140

12. Tryptophan 2-monooxygenase, EC 1.13.12.3
   O2 + L-tryptophan -> CO2 + H2O + Indole-3-acetamide  (cytosol)

13. Tryptophanase (L-tryptophan) irreversible
   H2O + L-tryptophan -> Indole + Ammonium + Pyruvate  (cytosol)

14. anthranilate synthase 2, EC 4.1.3.27
   chorismate + Ammonium -> anthranilate + H2O + H+ + Pyruvate  (cytosol)
   Genes: (B21_RS06595 and B21_RS06600) or (B21_RS01515 or WP_000052206.1)

15. 5-(2-Formylethyl)-4,6-dihydroxypicolinate: NADP+ Oxidoreductase
   5-(beta-Formylethyl)-4,6-dihydroxypicolinate + H2O + NADP+ <-> 5-(beta-Carboxyethyl)-4,6-dihydroxypicolinate + 2 H+ + NADPH  (cytosol)
   Genes: WP_000799969.1 or B21_RS17140

16. 5-(2-Formylethyl)-4,6-dihydroxypicolinate: NAD+ Oxidoreductase
   5-(beta-Formylethyl)-4,6-dihydroxypicolinate + H2O + NAD+ <-> 5-(beta-Carboxyethyl)-4,6-dihydroxypicolinate + 2 H+ + NADH  (cytosol)
   Genes: WP_000799969.1 or B21_RS17140

17. Catalase, EC 1.11.1.6
   2 3-hydroxyanthranilate + 4 O2 -> Cinnavalininate + 2 Hydrogen peroxide + 4 H+ + 2 superoxide  (cytosol)
   Genes: B21_RS20070 or B21_RS08925

18. Picolinic Acid Decarboxylase, EC 4.1.1.45
   cis,cis-2-amino-3-(3-oxoprop-1-enyl)but-2-enedioate + H+ -> 2-aminomuconate 6-semialdehyde(1-) + CO2  (cytosol)
   Genes: WP_001265681.1

Subsystem: Tryptophan metabolism